One subsystem of Nostoc-punctiforme (paromita98/RECONSTRUCTION-OF-GENOME-SCALE-METABOLIC-MODEL), a genome-scale metabolic model of Nostoc punctiforme: 3 reactions.

reaction | equation | compartment | EC | gene rule | PMID
rxn04674 | S-Adenosyl-L-methionine + Demethylphylloquinone -> H+ + S-Adenosyl-homocysteine + Vitamin K1 | cytosol | 2.1.1.163 | - | -
S-adenosylmethione:2-demthylmenaquinole methyltransferase (menaquinone 8) | S-Adenosyl-L-methionine + 2-Demethylmenaquinol 8 -> H+ + S-Adenosyl-homocysteine + Menaquinol 8 | cytosol | 2.1.1.163 | - | -
RXN-9220 | S-Adenosyl-L-methionine + 2-[(2E,6E,10E,14E,18E)-3,7,11,15,19,23-hexamethyltetracosa-2,6,10,14,18,22-hexaen-1-yl]naphthalene-1,4-diol -> H+ + S-Adenosyl-homocysteine + Menaquinol6 | cytosol | 2.1.1.163 | - | -

Subsystem: menaquinol-12 biosynthesis